Cysteine and methionine metabolism - Salmonella enterica subsp. enterica serovar Agona SL483
KEGG pathway sea00270
Organism: Salmonella enterica subsp. enterica serovar Agona SL483 (Prokaryotes > Bacteria > Enterobacteria > Salmonella)
Genes are placed on KEGG's reference pathway by orthology. The organism may not use every step.
Class: Metabolism > Amino acid metabolism

Cysteine and methionine are sulfur-containing amino acids. Cysteine is synthesized from serine through different pathways in different organism groups. In bacteria and plants, cysteine is converted from serine (via acetylserine) by transfer of hydrogen sulfide. In animals, methionine-derived homocysteine is used as sulfur source and its condensation product with serine (cystathionine) is converted to cysteine. Cysteine is metabolized to pyruvate in multiple routes. Methionine is an essential amino acid, which animals cannot synthesize. In bacteria and plants, methionine is synthesized from aspartate. S-Adenosylmethionine (SAM), synthesized from methionine and ATP, is a methyl group donor in many important transfer reactions including DNA methylation for regulation of gene expression. SAM may also be used to regenerate methionine in the methionine salvage pathway.

Methionine biosynthesis, aspartate => homoserine => methionine (module M00017, complete in this genome)
(1) L-Aspartate => 4-Phospho-L-aspartate. ATP + L-Aspartate <=> ADP + 4-Phospho-L-aspartate (R00480, EC 2.7.2.4). Catalysed by aspartate kinase: lysC (SeAg_B4477); bifunctional aspartokinase / homoserine dehydrogenase 1: thrA (SeAg_B0002); bifunctional aspartokinase / homoserine dehydrogenase 2: metL (SeAg_B4348).
(2) 4-Phospho-L-aspartate => L-Aspartate 4-semialdehyde. L-Aspartate 4-semialdehyde + Orthophosphate + NADP+ <=> 4-Phospho-L-aspartate + NADPH + H+ (R02291, EC 1.2.1.11). Catalysed by aspartate-semialdehyde dehydrogenase: asd (SeAg_B3740).
(3) L-Aspartate 4-semialdehyde <=> L-Homoserine. L-Homoserine + NAD+ <=> L-Aspartate 4-semialdehyde + NADH + H+ (R01773, EC 1.1.1.3). Catalysed by bifunctional aspartokinase / homoserine dehydrogenase 1: thrA; bifunctional aspartokinase / homoserine dehydrogenase 2: metL. Alternatively: L-Homoserine + NADP+ <=> L-Aspartate 4-semialdehyde + NADPH + H+ (R01775, EC 1.1.1.3). Catalysed by bifunctional aspartokinase / homoserine dehydrogenase 1: thrA; bifunctional aspartokinase / homoserine dehydrogenase 2: metL.
(4) L-Homoserine <=> O-Succinyl-L-homoserine. Succinyl-CoA + L-Homoserine <=> CoA + O-Succinyl-L-homoserine (R01777, EC 2.3.1.46). Catalysed by homoserine O-succinyltransferase/O-acetyltransferase: metA (SeAg_B4428).
(5) O-Succinyl-L-homoserine => L-Cystathionine. O-Succinyl-L-homoserine + L-Cysteine <=> L-Cystathionine + Succinate (R03260, EC 2.5.1.48). Catalysed by cystathionine gamma-synthase: metB (SeAg_B4347).
(6) From the product of step 3: L-Homoserine => O-Phospho-L-homoserine. ATP + L-Homoserine <=> ADP + O-Phospho-L-homoserine (R01771, EC 2.7.1.39). Catalysed by homoserine kinase: thrB (SeAg_B0003).
(7) O-Phospho-L-homoserine => L-Cystathionine. Reaction R13363. No gene is listed for this step.
(8) L-Cystathionine => L-Homocysteine. L-Cystathionine + H2O <=> L-Homocysteine + Ammonia + Pyruvate (R01286, EC 4.4.1.13). Catalysed by cysteine-S-conjugate beta-lyase: metC (SeAg_B3335); cysteine-S-conjugate beta-lyase: SeAg_B1608, SeAg_B1710.
(9) L-Homocysteine => L-Methionine. 5-Methyltetrahydrofolate + L-Homocysteine <=> Tetrahydrofolate + L-Methionine (R00946, EC 2.1.1.13). Catalysed by 5-methyltetrahydrofolate--homocysteine methyltransferase: metH (SeAg_B4435). Alternatively: 5-Methyltetrahydropteroyltri-L-glutamate + L-Homocysteine <=> Tetrahydropteroyltri-L-glutamate + L-Methionine (R04405, EC 2.1.1.14). Catalysed by 5-methyltetrahydropteroyltriglutamate--homocysteine methyltransferase: metE (SeAg_B4194).

Cysteine biosynthesis, serine => cysteine (module M00021, complete in this genome)
(1) L-Serine <=> O-Acetyl-L-serine. L-Serine + Acetyl-CoA <=> O-Acetyl-L-serine + CoA (R00586, EC 2.3.1.30). Catalysed by serine O-acetyltransferase: SeAg_B3917.
(2) O-Acetyl-L-serine + Hydrogen sulfide => L-Cysteine. O-Acetyl-L-serine + Hydrogen sulfide <=> L-Cysteine + Acetate (R00897, EC 2.5.1.47). Catalysed by cysteine synthase: cysK (SeAg_B2574), SeAg_B0498.

Cysteine biosynthesis, methionine => cysteine (module M00609, partly present)
(1) L-Methionine => S-Adenosyl-L-methionine. Orthophosphate + Diphosphate + S-Adenosyl-L-methionine <=> ATP + L-Methionine + H2O (R00177, EC 2.5.1.6). Catalysed by S-adenosylmethionine synthetase: metK (SeAg_B3252).
(2) S-Adenosyl-L-methionine => S-Adenosyl-L-homocysteine. Reaction R10404. No gene is listed for this step.
(3) S-Adenosyl-L-homocysteine => S-Ribosyl-L-homocysteine. S-Adenosyl-L-homocysteine + H2O <=> S-Ribosyl-L-homocysteine + Adenine (R00194, EC 3.2.2.9). Catalysed by adenosylhomocysteine nucleosidase: mtnN (SeAg_B0246).
(4) S-Ribosyl-L-homocysteine => L-Homocysteine. S-Ribosyl-L-homocysteine <=> (S)-4,5-Dihydroxypentane-2,3-dione + L-Homocysteine (R01291, EC 4.4.1.21). Catalysed by S-ribosylhomocysteine lyase: luxS (SeAg_B2935).
(5) L-Homocysteine => L-Cystathionine. Reaction R10305. No gene is listed for this step.
(6) L-Cystathionine <=> L-Cysteine. Reaction R01001. No gene is listed for this step.

Further reactions
* S-Adenosyl-L-methionine => S-Adenosylmethioninamine. S-Adenosyl-L-methionine + H+ <=> S-Adenosylmethioninamine + CO2 (R00178, EC 4.1.1.50). Catalysed by S-adenosylmethionine decarboxylase: speD (SeAg_B0197).
* S-Adenosylmethioninamine => 5'-Methylthioadenosine. S-Adenosylmethioninamine + Putrescine <=> 5'-Methylthioadenosine + Spermidine (R01920, EC 2.5.1.16). Catalysed by spermidine synthase: speE (SeAg_B0198).
* 5'-Methylthioadenosine => 5-Methylthio-D-ribose. 5'-Methylthioadenosine + H2O <=> Adenine + 5-Methylthio-D-ribose (R01401, EC 3.2.2.9). Catalysed by adenosylhomocysteine nucleosidase: mtnN.
* 5'-Methylthioadenosine => S-Methyl-5-thio-D-ribose 1-phosphate. 5'-Methylthioadenosine + Orthophosphate <=> Adenine + S-Methyl-5-thio-D-ribose 1-phosphate (R01402, EC 2.4.2.28). Catalysed by purine-nucleoside/S-methyl-5'-thioadenosine phosphorylase / adenosine deaminase: SeAg_B2773.
* 4-Methylthio-2-oxobutanoic acid => L-Methionine. 4-Methylthio-2-oxobutanoic acid + L-Glutamate <=> L-Methionine + 2-Oxoglutarate (R07396, EC 2.6.1.57). Catalysed by aromatic-amino-acid transaminase: tyrB (SeAg_B4505).
* S-Adenosyl-L-methionine => S-Adenosyl-L-homocysteine. S-Adenosyl-L-methionine + DNA cytosine <=> S-Adenosyl-L-homocysteine + 5-Methylcytosine in DNA (R04858, EC 2.1.1.37). Catalysed by DNA (cytosine-5)-methyltransferase 1: SeAg_B1127.
* L-Homoserine => O-Acetyl-L-homoserine. Acetyl-CoA + L-Homoserine <=> CoA + O-Acetyl-L-homoserine (R01776, EC 2.3.1.31). Catalysed by homoserine O-succinyltransferase/O-acetyltransferase: metA.
* O-Acetyl-L-homoserine => L-Homocysteine. O-Acetyl-L-homoserine + Thiosulfate + Thioredoxin + H+ <=> L-Homocysteine + Sulfite + Thioredoxin disulfide + Acetate (R02026). Catalysed by cystathionine gamma-synthase: metB.
* O-Acetyl-L-homoserine => L-Cystathionine. O-Acetyl-L-homoserine + L-Cysteine <=> L-Cystathionine + Acetate (R03217, EC 2.5.1.48). Catalysed by cystathionine gamma-synthase: metB.
* O-Succinyl-L-homoserine => 2-Oxobutanoate. O-Succinyl-L-homoserine + H2O <=> 2-Oxobutanoate + Succinate + Ammonia (R00999, EC 2.5.1.48). Catalysed by cystathionine gamma-synthase: metB.
* 2-Oxobutanoate <=> (S)-2-Aminobutanoate. (S)-2-Aminobutanoate + 2-Oxoglutarate <=> 2-Oxobutanoate + L-Glutamate (R10991, EC 2.6.1.42). Catalysed by branched-chain amino acid aminotransferase: ilvE (SeAg_B4128).
* (S)-2-Aminobutanoate => gamma-L-Glutamyl-L-2-aminobutyrate. ATP + L-Glutamate + (S)-2-Aminobutanoate <=> ADP + Orthophosphate + gamma-L-Glutamyl-L-2-aminobutyrate (R10993, EC 6.3.2.2). Catalysed by glutamate---cysteine ligase: gshA (SeAg_B2937).
* O-Succinyl-L-homoserine => L-Homocysteine. O-Succinyl-L-homoserine + Hydrogen sulfide <=> L-Homocysteine + Succinate (R01288, EC 2.5.1.48). Catalysed by cystathionine gamma-synthase: metB.
* L-Cysteine <=> Pyruvate. L-Cysteine + H2O <=> Hydrogen sulfide + Pyruvate + Ammonia (R00782, EC 4.4.1.13, 4.4.1.28). Catalysed by cysteine-S-conjugate beta-lyase: metC; cysteine-S-conjugate beta-lyase: SeAg_B1608, SeAg_B1710; L-cysteine desulfidase: SeAg_B0498.
* 3-Sulfino-L-alanine => 3-Sulfinylpyruvate. 3-Sulfino-L-alanine + 2-Oxoglutarate <=> 3-Sulfinylpyruvate + L-Glutamate (R02619, EC 2.6.1.1). Catalysed by aspartate aminotransferase: aspC (SeAg_B1004).
* Mercaptopyruvate => Pyruvate. Mercaptopyruvate + Thioredoxin <=> Hydrogen sulfide + Pyruvate + Thioredoxin disulfide (R03105, EC 2.8.1.2). Catalysed by thiosulfate/3-mercaptopyruvate sulfurtransferase: SeAg_B2685.
* L-Cysteine <=> Mercaptopyruvate. L-Cysteine + 2-Oxoglutarate <=> Mercaptopyruvate + Glutamate (R00896, EC 2.6.1.1). Catalysed by aspartate aminotransferase: aspC.
* L-Cysteate <=> 3-Sulfopyruvate. L-Cysteate + 2-Oxoglutarate <=> 3-Sulfopyruvate + L-Glutamate (R02433, EC 2.6.1.1). Catalysed by aspartate aminotransferase: aspC.
* L-Cysteine <=> D-Cysteine (R00903, EC 5.1.1.10). Catalysed by amino-acid racemase: SeAg_B3165.
* D-Cysteine => Pyruvate. D-Cysteine + H2O <=> Hydrogen sulfide + Ammonia + Pyruvate (R01874, EC 4.4.1.15). Catalysed by D-cysteine desulfhydrase: SeAg_B1167.
* L-Cystine => Thiocysteine. L-Cystine + H2O <=> Pyruvate + Ammonia + Thiocysteine (R02408, EC 4.4.1.13). Catalysed by cysteine-S-conjugate beta-lyase: metC; cysteine-S-conjugate beta-lyase: SeAg_B1608, SeAg_B1710.
* L-Serine => Dehydroalanine. L-Serine <=> Dehydroalanine + H2O (R00590, EC 4.3.1.17). Catalysed by L-serine dehydratase: SeAg_B1305, SeAg_B2342, SeAg_B3114, SeAg_B3428.
* O-Phospho-L-serine <=> 3-Phosphonooxypyruvate. O-Phospho-L-serine + 2-Oxoglutarate <=> 3-Phosphonooxypyruvate + L-Glutamate (R04173, EC 2.6.1.52). Catalysed by phosphoserine aminotransferase: serC (SeAg_B0982).
* 3-Phosphonooxypyruvate <=> 3-Phospho-D-glycerate. 3-Phospho-D-glycerate + NAD+ <=> 3-Phosphonooxypyruvate + NADH + H+ (R01513, EC 1.1.1.95). Catalysed by D-3-phosphoglycerate dehydrogenase / 2-oxoglutarate reductase: serA (SeAg_B3223).
* O-Phospho-L-serine => L-Cysteine. O-Phospho-L-serine + Hydrogen sulfide <=> L-Cysteine + Orthophosphate (R07274, EC 2.5.1.47). Catalysed by cysteine synthase: cysK, SeAg_B0498.
* O-Acetyl-L-serine => S-Sulfo-L-cysteine. O-Acetyl-L-serine + Thiosulfate <=> S-Sulfo-L-cysteine + Acetate (R03132, EC 2.5.1.144). Catalysed by S-sulfo-L-cysteine synthase (O-acetyl-L-serine-dependent): cysM (SeAg_B2585).
* L-Methionine S-oxide => L-Methionine. L-Methionine + Thioredoxin disulfide + H2O <=> L-Methionine S-oxide + Thioredoxin (R02025, EC 1.8.4.14). Catalysed by L-methionine (R)-S-oxide reductase: SeAg_B1284.
* (2R)-3-Sulfolactate <=> 3-Sulfopyruvate. (2R)-3-Sulfolactate + NAD+ <=> 3-Sulfopyruvate + NADH + H+ (R07136, EC 1.1.1.37). Catalysed by malate dehydrogenase: mdh (SeAg_B3550).

Compounds on the reference map, across all species
S-Adenosyl-L-methionine; S-Adenosyl-L-homocysteine; Pyruvate; L-Alanine; L-Aspartate; Glutathione; Sulfate; L-Serine; L-Methionine; Sulfite; L-Cysteine; 2-Oxobutanoate; L-Homocysteine; 5'-Methylthioadenosine; 3-Phospho-D-glycerate; L-Homoserine; Hydrogen sulfide; Methanethiol; L-Aspartate 4-semialdehyde; L-Cystine; L-Cysteate; 3-Sulfino-L-alanine; D-Cysteine; Mercaptopyruvate; O-Acetyl-L-serine; O-Phospho-L-serine; O-Acetyl-L-homoserine; O-Phospho-L-homoserine; O-Succinyl-L-homoserine; S-Adenosylmethioninamine; 4-Methylthio-2-oxobutanoic acid; 1-Aminocyclopropane-1-carboxylate; L-Homocystine; Thiocysteine; Dehydroalanine; L-Cystathionine; (S)-2-Aminobutanoate; L-Methionine S-oxide; 4-Phospho-L-aspartate; 5-Methylthio-D-ribose; N-Formylmethionine; 3-Phosphonooxypyruvate; S-Inosyl-L-homocysteine; S-Ribosyl-L-homocysteine; S-Methyl-5-thio-D-ribose 1-phosphate; S-Methyl-5-thio-D-ribulose 1-phosphate; Nicotianamine; Aminoacyl-L-methionine; S-Glutathionyl-L-cysteine; 3-Sulfinylpyruvate; 3-Sulfopyruvate; 3-Mercaptolactate; S-Sulfo-L-cysteine; Ethylene; 3-(Methylthio)propanoate; Sulfur dioxide; 1-Deoxy-D-xylulose 5-phosphate; HSO3-; (S)-3-Sulfolactate; (2R)-3-Sulfolactate; 1,2-Dihydroxy-5-(methylthio)pent-1-en-3-one; 2,3-Diketo-5-methylthiopentyl-1-phosphate; 2-Hydroxy-3-keto-5-methylthiopentenyl-1-phosphate; N-Acyl-L-homoserine lactone; 5'-S-Methyl-5'-thioinosine; gamma-L-Glutamyl-L-2-aminobutyrate; Ophthalmate; S-Methyl-1-thio-D-xylulose 5-phosphate

Modules complete in this genome
* Cysteine biosynthesis, serine => cysteine (M00021)
* Methionine biosynthesis, aspartate => homoserine => methionine (M00017)

Related pathways
* Glycolysis / Gluconeogenesis; Alanine, aspartate and glutamate metabolism; Glycine, serine and threonine metabolism; Valine, leucine and isoleucine biosynthesis; Taurine and hypotaurine metabolism; Glutathione metabolism; Pyruvate metabolism; Propanoate metabolism; Pantothenate and CoA biosynthesis; Terpenoid backbone biosynthesis; Sulfur metabolism
